Pathway: Toluene degradation - Pseudomonas aeruginosa PA1
KEGG pathway paep00623
Organism: Pseudomonas aeruginosa PA1 (Prokaryotes > Bacteria > other Gammaproteobacteria > Pseudomonas)
The steps and any description are KEGG's general ones. This genome's genes are matched to them by orthology.
Class: Metabolism > Xenobiotics biodegradation and metabolism

Reactions
- 4-Methylcatechol => 3-Methyl-cis,cis-hexadienedioate. 4-Methylcatechol + Oxygen <=> 3-Methyl-cis,cis-hexadienedioate (R05299, EC 1.13.11.1). Catalysed by catechol 1,2-dioxygenase: PA1S_13110.
- 3-Methyl-cis,cis-hexadienedioate => 4-Methylmuconolactone. 4-Methylmuconolactone <=> 3-Methyl-cis,cis-hexadienedioate (R05300, EC 5.5.1.1). Catalysed by muconate cycloisomerase: PA1S_13100.
- 3-Methyl-cis,cis-hexadienedioate <=> 3-Methylmuconolactone (R09229, EC 5.5.1.1). Catalysed by muconate cycloisomerase: PA1S_13100.
